Protein export - Enterobacter hormaechei subsp. xiangfangensis
KEGG pathway exf03060
Organism: Enterobacter hormaechei subsp. xiangfangensis (Prokaryotes > Bacteria > Enterobacteria > Enterobacter)
Derived from the reference map by orthology, which does not show that the pathway is active here.
Class: Genetic Information Processing > Folding, sorting and degradation

Genes
BFV63_20045: preprotein translocase subunit SecY [K03076]
BFV63_01220: preprotein translocase subunit SecE [K03073]
BFV63_19410: preprotein translocase subunit SecG [K03075]
BFV63_04790: protein-export membrane protein SecD [K03072]
BFV63_04795: protein-export membrane protein SecF [K03074]
BFV63_04785: preprotein translocase subunit YajC [K03210]
BFV63_22230: membrane protein insertase YidC [K03217]
BFV63_03680: preprotein translocase subunit SecA [K03070; EC 7.4.2.8]
BFV63_00765: protein-export chaperone SecB [K03071]
BFV63_03675: SecA regulator SecM [K13301]
BFV63_16605: signal recognition particle protein [K03106; EC 3.6.5.4]
ffs (BFV63_05045): signal recognition particle sRNA small type [K01983]
BFV63_20745: signal recognition particle-docking protein FtsY [K03110]
BFV63_01040: preprotein translocase subunit TatA [K03116]
BFV63_01045: twin arginine-targeting protein translocase TatB [K03117]
BFV63_01050: twin arginine-targeting protein translocase TatC [K03118]
tatE (BFV63_06040): Sec-independent protein translocase TatE [K03425]
BFV63_16245: S26 family signal peptidase [K03100; EC 3.4.21.89]
BFV63_03395: signal peptidase II [K03101; EC 3.4.23.36]
